One subsystem of Model Exported from COBRA Toolbox (emilpaulitz/PCM), a genome-scale metabolic model of an organism or community that the file does not name: 3 reactions and 2 genes.

- H2O, water + Diphosphate, Pyrophosphate + 0.641736 prot_G01273 => 2 Orthophosphate + H+, proton in the chloroplast. inorganic PPiase (EC 3.6.1.1), encoded by ATBla_1_5G18010.
- Uridine triphosphate + H+, proton + Glucose 1-phosphate + 0.0364943 prot_G00715 => Diphosphate, Pyrophosphate + UDP-Glucose in the chloroplast. UDPG pyrophosphorylase (EC 2.7.7.9), encoded by ATBla_1_3G51550.
- Diphosphate, Pyrophosphate + UDP-Glucose + 0.0364943 prot_G00715 => Uridine triphosphate + H+, proton + Glucose 1-phosphate in the chloroplast. UDPG pyrophosphorylase (reversible) (EC 2.7.7.9), encoded by ATBla_1_3G51550.

Genes: ATBla_1_5G18010, ATBla_1_3G51550

Subsystem: pyrophosphate recycling